Transport of unknown mechanism in an organism or community that the file does not name
Subsystem of SRR9275155.asm1 (Gibbons-Lab/2021_microbiome_course_data), a genome-scale metabolic model of an organism or community that the file does not name. It holds 7 reactions and 1 gene.
The model file names no subsystems; reactions are grouped by the subsystem or pathway that their identifiers have in BiGG, VMH, KEGG or MetaCyc, so a group may be only a fragment of its pathway.

- Acetamide [extracellular space] => Acetamide [cytosol]. Acetamide transport, extracellular, no gene assigned.
- Biotin [cytosol] <=> Biotin [extracellular space]. Release of biotin across the basolatral membrane, no gene assigned.
- 2,3-Dihydroxybenzoate [cytosol] + H+ [cytosol] => 2,3-dihydroxybenzoate [extracellular space]. DH23t, no gene assigned.
- 4,5-dihydroxy-2,3-pentanedione [cytosol] => 4,5-dihydroxy-2,3-pentanedione [extracellular space]. DHPt, no gene assigned.
- Hydroxylamine [extracellular space] => Hydroxylamine [cytosol]. HAMt, no gene assigned.
- Isobutanol [cytosol] => Isobutanol [extracellular space]. IBTOLt, no gene assigned.
- Phosphate [cytosol] => Phosphate [extracellular space]. Inorganic phosphate exchange, diffusion, encoded by k141_139_34.